A KEGG organism pathway
Organism: Chromobacterium subtsugae (Prokaryotes > Bacteria > Betaproteobacteria > Chromobacterium)
Genes are placed on KEGG's reference pathway by orthology. The organism may not use every step.
Only part of this genome's gene assignments is listed here.

[Reaction sequence 1 (genes listed for only part of it)]
Step 1: Pyruvate => (S)-2-Acetolactate. (S)-2-Acetolactate + CO2 <=> 2 Pyruvate (R00226, EC 2.2.1.6). Catalysed by acetolactate synthase I/II/III large subunit: ilvB (U6115_02850); acetolactate synthase I/III small subunit: ilvN (U6115_02855).
Step 2: (S)-2-Acetolactate <=> 3-Hydroxy-3-methyl-2-oxobutanoic acid (R05071, EC 1.1.1.86). Catalysed by ketol-acid reductoisomerase: ilvC (U6115_02860).
Step 3: 3-Hydroxy-3-methyl-2-oxobutanoic acid => (R)-2,3-Dihydroxy-3-methylbutanoate. (R)-2,3-Dihydroxy-3-methylbutanoate + NADP+ <=> 3-Hydroxy-3-methyl-2-oxobutanoic acid + NADPH + H+ (R04440, EC 1.1.1.86). Catalysed by ketol-acid reductoisomerase: ilvC.
* Alternative to steps 2-3: (S)-2-Acetolactate => (R)-2,3-Dihydroxy-3-methylbutanoate. (R)-2,3-Dihydroxy-3-methylbutanoate + NADP+ <=> (S)-2-Acetolactate + NADPH + H+ (R04439, EC 1.1.1.86). Catalysed by ketol-acid reductoisomerase: ilvC.
Step 4: (R)-2,3-Dihydroxy-3-methylbutanoate => 3-Methyl-2-oxobutanoic acid. (R)-2,3-Dihydroxy-3-methylbutanoate <=> 3-Methyl-2-oxobutanoic acid + H2O (R04441, EC 4.2.1.9). Catalysed by dihydroxy-acid dehydratase: ilvD (U6115_18390).
Step 5: 3-Methyl-2-oxobutanoic acid <=> L-Valine. Reaction R01214.
Step 6: New starting compound: 2-Oxobutanoate => (S)-2-Aceto-2-hydroxybutanoate. Pyruvate + 2-Oxobutanoate <=> (S)-2-Aceto-2-hydroxybutanoate + CO2 (R08648, EC 2.2.1.6). Catalysed by acetolactate synthase I/II/III large subunit: ilvB; acetolactate synthase I/III small subunit: ilvN.
Step 7: (S)-2-Aceto-2-hydroxybutanoate <=> (R)-3-Hydroxy-3-methyl-2-oxopentanoate (R05069, EC 1.1.1.86). Catalysed by ketol-acid reductoisomerase: ilvC.
Step 8: (R)-3-Hydroxy-3-methyl-2-oxopentanoate => (R)-2,3-Dihydroxy-3-methylpentanoate. (R)-2,3-Dihydroxy-3-methylpentanoate + NADP+ <=> (R)-3-Hydroxy-3-methyl-2-oxopentanoate + NADPH + H+ (R05068, EC 1.1.1.86). Catalysed by ketol-acid reductoisomerase: ilvC.
Step 9: (R)-2,3-Dihydroxy-3-methylpentanoate => (S)-3-Methyl-2-oxopentanoic acid. (R)-2,3-Dihydroxy-3-methylpentanoate <=> (S)-3-Methyl-2-oxopentanoic acid + H2O (R05070, EC 4.2.1.9). Catalysed by dihydroxy-acid dehydratase: ilvD.
Step 10: (S)-3-Methyl-2-oxopentanoic acid <=> L-Isoleucine. Reaction R02199.

[Reaction sequence 2 (genes listed for only part of it)]
Step 1: Oxaloacetate + Acetyl-CoA => Citrate. Citrate + CoA <=> Acetyl-CoA + H2O + Oxaloacetate (R00351, EC 2.3.3.5). Catalysed by 2-methylcitrate synthase: prpC (U6115_14595).
Step 2: Citrate => Isocitrate. Citrate <=> cis-Aconitate + H2O (R01325, EC 4.2.1.3). Catalysed by aconitate hydratase 2 / 2-methylisocitrate dehydratase: acnB (U6115_12865); aconitate hydratase A / 2-methylisocitrate dehydratase: acnA (U6115_12870). Then: Isocitrate <=> cis-Aconitate + H2O (R01900, EC 4.2.1.3). Catalysed by aconitate hydratase 2 / 2-methylisocitrate dehydratase: acnB; aconitate hydratase A / 2-methylisocitrate dehydratase: acnA. Alternatively: Citrate <=> Isocitrate (R01324, EC 4.2.1.3). Catalysed by aconitate hydratase 2 / 2-methylisocitrate dehydratase: acnB; aconitate hydratase A / 2-methylisocitrate dehydratase: acnA.
Step 3: Isocitrate => 2-Oxoglutarate. Reaction R01899 then R00268 or R00267 or R00709.

[Reaction sequence 3 (genes listed for only part of it)]
Step 1: 3-Methyl-2-oxobutanoic acid + Acetyl-CoA => alpha-Isopropylmalate. Reaction R01213.
Step 2: alpha-Isopropylmalate => (2R,3S)-3-Isopropylmalate. alpha-Isopropylmalate <=> 2-Isopropylmaleate + H2O (R03968, EC 4.2.1.33). Catalysed by 3-isopropylmalate/(R)-2-methylmalate dehydratase large subunit: leuC (U6115_10375), leuC (U6115_14080); 3-isopropylmalate/(R)-2-methylmalate dehydratase small subunit: leuD (U6115_10385), leuD (U6115_14085). Then: (2R,3S)-3-Isopropylmalate <=> 2-Isopropylmaleate + H2O (R04001, EC 4.2.1.33). Catalysed by 3-isopropylmalate/(R)-2-methylmalate dehydratase large subunit: leuC; 3-isopropylmalate/(R)-2-methylmalate dehydratase small subunit: leuD.
Step 3: (2R,3S)-3-Isopropylmalate => 4-Methyl-2-oxopentanoate. (2R,3S)-3-Isopropylmalate + NAD+ <=> (2S)-2-Isopropyl-3-oxosuccinate + NADH + H+ (R04426, EC 1.1.1.85). Catalysed by 3-isopropylmalate dehydrogenase: leuB (U6115_10400). Then: 4-Methyl-2-oxopentanoate + CO2 <=> (2S)-2-Isopropyl-3-oxosuccinate (R01652). Non-enzymatic.

[Reaction sequence 4 (genes listed for only part of it)]
Step 1: L-Glutamate => N-Acetyl-L-glutamate. Acetyl-CoA + L-Glutamate <=> CoA + N-Acetyl-L-glutamate (R00259, EC 2.3.1.1). Catalysed by amino-acid N-acetyltransferase: argA (U6115_07670).
Step 2: N-Acetyl-L-glutamate => N-Acetyl-L-glutamate 5-phosphate. ATP + N-Acetyl-L-glutamate <=> ADP + N-Acetyl-L-glutamate 5-phosphate (R02649, EC 2.7.2.8). Catalysed by acetylglutamate kinase: argB (U6115_04700).
Step 3: N-Acetyl-L-glutamate 5-phosphate => N-Acetyl-L-glutamate 5-semialdehyde. N-Acetyl-L-glutamate 5-semialdehyde + Orthophosphate + NADP+ <=> N-Acetyl-L-glutamate 5-phosphate + NADPH + H+ (R03443, EC 1.2.1.38). Catalysed by N-acetyl-gamma-glutamyl-phosphate reductase: argC (U6115_05920).
Step 4: N-Acetyl-L-glutamate 5-semialdehyde => N-Acetylornithine. Reaction R02283.
Step 5: N-Acetylornithine => L-Ornithine. Reaction R00669 or R02282.

[Reaction sequence 5 (genes listed for only part of it)]
Step 1: Pyruvate => (R)-2-Methylmalate. Reaction R07399.
Step 2: (R)-2-Methylmalate => 2-Methylmaleate. (R)-2-Methylmalate <=> 2-Methylmaleate + H2O (R03896, EC 4.2.1.35). Catalysed by 3-isopropylmalate/(R)-2-methylmalate dehydratase large subunit: leuC; 3-isopropylmalate/(R)-2-methylmalate dehydratase small subunit: leuD.
Step 3: 2-Methylmaleate => D-erythro-3-Methylmalate. 2-Methylmaleate + H2O <=> D-erythro-3-Methylmalate (R03898, EC 4.2.1.35). Catalysed by 3-isopropylmalate/(R)-2-methylmalate dehydratase large subunit: leuC; 3-isopropylmalate/(R)-2-methylmalate dehydratase small subunit: leuD.
Step 4: D-erythro-3-Methylmalate => 2-Oxobutanoate. 2-Oxobutanoate + CO2 + NADH + H+ <=> D-erythro-3-Methylmalate + NAD+ (R00994, EC 1.1.1.85). Catalysed by 3-isopropylmalate dehydrogenase: leuB.

[Further reactions]
* 4-Phospho-L-aspartate => L-Aspartate 4-semialdehyde. L-Aspartate 4-semialdehyde + Orthophosphate + NADP+ <=> 4-Phospho-L-aspartate + NADPH + H+ (R02291, EC 1.2.1.11). Catalysed by aspartate-semialdehyde dehydrogenase: U6115_10420.
* 2-Oxoglutarate => Succinyl-CoA. 2-Oxoglutarate + CoA + NAD+ <=> Succinyl-CoA + CO2 + NADH + H+ (R08549, EC 1.2.1.105). Catalysed by 2-oxoglutarate dehydrogenase E2 component (dihydrolipoamide succinyltransferase): odhB (U6115_19295).
* 2-Oxoadipate => Glutaryl-CoA. 2-Oxoadipate + CoA + NAD+ <=> Glutaryl-CoA + CO2 + NADH + H+ (R01933, EC 1.2.1.-). Catalysed by 2-oxoglutarate dehydrogenase E2 component (dihydrolipoamide succinyltransferase): odhB.
* Pyruvate => Acetyl-CoA. Pyruvate + CoA + NAD+ <=> Acetyl-CoA + CO2 + NADH + H+ (R00209, EC 1.2.1.104). Catalysed by pyruvate dehydrogenase E1 component: aceE (U6115_02510); pyruvate dehydrogenase E2 component (dihydrolipoyllysine-residue acetyltransferase): aceF (U6115_02515).
* alpha-Isopropylmalate => (2R,3S)-3-Isopropylmalate. (2R,3S)-3-Isopropylmalate <=> alpha-Isopropylmalate (R10170, EC 4.2.1.33). Catalysed by 3-isopropylmalate/(R)-2-methylmalate dehydratase large subunit: leuC; 3-isopropylmalate/(R)-2-methylmalate dehydratase small subunit: leuD.
* (2R,3S)-3-Isopropylmalate => 4-Methyl-2-oxopentanoate. (2R,3S)-3-Isopropylmalate + NAD+ <=> 4-Methyl-2-oxopentanoate + CO2 + NADH + H+ (R10052, EC 1.1.1.85). Catalysed by 3-isopropylmalate dehydrogenase: leuB.
* 2-(2'-Methylthio)ethylmalic acid <=> 3-(2'-Methylthio)ethylmalic acid (R08620, EC 4.2.1.170). Catalysed by 3-isopropylmalate/(R)-2-methylmalate dehydratase large subunit: leuC.
* 2-(3'-Methylthio)propylmalic acid <=> 3-(3'-Methylthio)propylmalic acid (R08624, EC 4.2.1.170). Catalysed by 3-isopropylmalate/(R)-2-methylmalate dehydratase large subunit: leuC.
* 2-(4'-Methylthio)butylmalic acid <=> 3-(4'-Methylthio)butylmalic acid (R08628, EC 4.2.1.170). Catalysed by 3-isopropylmalate/(R)-2-methylmalate dehydratase large subunit: leuC.
* 2-(5'-Methylthio)pentylmalic acid <=> 3-(5'-Methylthio)pentylmalic acid (R08634, EC 4.2.1.170). Catalysed by 3-isopropylmalate/(R)-2-methylmalate dehydratase large subunit: leuC.
* 2-(6'-Methylthio)hexylmalic acid <=> 3-(6'-Methylthio)hexylmalic acid (R08641, EC 4.2.1.170). Catalysed by 3-isopropylmalate/(R)-2-methylmalate dehydratase large subunit: leuC.
* 2-(7'-Methylthio)heptylmalic acid <=> 3-(7'-Methylthio)heptylmalic acid (R08645, EC 4.2.1.170). Catalysed by 3-isopropylmalate/(R)-2-methylmalate dehydratase large subunit: leuC.

The pathway described above: 2-Oxocarboxylic acid metabolism - Chromobacterium subtsugae
KEGG pathway csut01210
Class: Pathway map

[Modules complete in this genome]
* Valine/isoleucine biosynthesis, pyruvate => valine / 2-oxobutanoate => isoleucine (M00019)
* Citrate cycle, first carbon oxidation, oxaloacetate => 2-oxoglutarate (M00010)
* Citrate cycle, second carbon oxidation, 2-oxoglutarate => oxaloacetate (M00011)
* Leucine biosynthesis, 2-oxoisovalerate => 2-oxoisocaproate (M00432)
